# Metabolic pathways - Microbacterium foliorum (part 4 of 6)
KEGG pathway mfol01100
Organism: Microbacterium foliorum (Prokaryotes > Bacteria > Actinomycetota > Microbacterium)
Genes are placed on KEGG's reference pathway by orthology. The organism may not use every step.

Further reactions
Octanoyl-[acp] + Malonyl-[acyl-carrier protein] <=> 3-Oxodecanoyl-[acp]. Octanoyl-[acp] + Malonyl-[acyl-carrier protein] <=> 3-Oxodecanoyl-[acp] + CO2 + Acyl-carrier protein (R04960, EC 2.3.1.179). Catalysed by 3-oxoacyl-[acyl-carrier-protein] synthase II: DXT68_09380.
3-Oxodecanoyl-[acp] <=> (3R)-3-Hydroxydecanoyl-[acyl-carrier protein]. (3R)-3-Hydroxydecanoyl-[acyl-carrier protein] + NADP+ <=> 3-Oxodecanoyl-[acp] + NADPH (R04534, EC 1.1.1.100). Catalysed by 3-oxoacyl-[acyl-carrier protein] reductase: DXT68_01300, DXT68_04125, DXT68_05200, DXT68_09450.
Decanoyl-[acp] + Malonyl-[acyl-carrier protein] <=> 3-Oxododecanoyl-[acp]. Decanoyl-[acp] + Malonyl-[acyl-carrier protein] <=> 3-Oxododecanoyl-[acp] + CO2 + Acyl-carrier protein (R04963, EC 2.3.1.179). Catalysed by 3-oxoacyl-[acyl-carrier-protein] synthase II: DXT68_09380.
3-Oxododecanoyl-[acp] <=> (3R)-3-Hydroxydodecanoyl-[acyl-carrier protein]. (3R)-3-Hydroxydodecanoyl-[acyl-carrier protein] + NADP+ <=> 3-Oxododecanoyl-[acp] + NADPH + H+ (R04964, EC 1.1.1.100). Catalysed by 3-oxoacyl-[acyl-carrier protein] reductase: DXT68_01300, DXT68_04125, DXT68_05200, DXT68_09450.
Dodecanoyl-[acyl-carrier protein] + Malonyl-[acyl-carrier protein] <=> 3-Oxotetradecanoyl-[acp]. Dodecanoyl-[acyl-carrier protein] + Malonyl-[acyl-carrier protein] <=> 3-Oxotetradecanoyl-[acp] + CO2 + Acyl-carrier protein (R04726, EC 2.3.1.179). Catalysed by 3-oxoacyl-[acyl-carrier-protein] synthase II: DXT68_09380.
3-Oxotetradecanoyl-[acp] <=> (3R)-3-Hydroxytetradecanoyl-[acyl-carrier protein]. (3R)-3-Hydroxytetradecanoyl-[acyl-carrier protein] + NADP+ <=> 3-Oxotetradecanoyl-[acp] + NADPH + H+ (R04566, EC 1.1.1.100). Catalysed by 3-oxoacyl-[acyl-carrier protein] reductase: DXT68_01300, DXT68_04125, DXT68_05200, DXT68_09450.
Tetradecanoyl-[acp] + Malonyl-[acyl-carrier protein] <=> 3-Oxohexadecanoyl-[acp]. Tetradecanoyl-[acp] + Malonyl-[acyl-carrier protein] <=> 3-Oxohexadecanoyl-[acp] + CO2 + Acyl-carrier protein (R04968, EC 2.3.1.179). Catalysed by 3-oxoacyl-[acyl-carrier-protein] synthase II: DXT68_09380.
3-Oxohexadecanoyl-[acp] <=> (3R)-3-Hydroxypalmitoyl-[acyl-carrier protein]. (3R)-3-Hydroxypalmitoyl-[acyl-carrier protein] + NADP+ <=> 3-Oxohexadecanoyl-[acp] + NADPH + H+ (R04543, EC 1.1.1.100). Catalysed by 3-oxoacyl-[acyl-carrier protein] reductase: DXT68_01300, DXT68_04125, DXT68_05200, DXT68_09450.
3-Hydroxypropionyl-CoA <=> Propenoyl-CoA. 3-Hydroxypropionyl-CoA <=> Propenoyl-CoA + H2O (R03045, EC 4.2.1.17). Catalysed by enoyl-CoA hydratase: DXT68_14755.
Propanoyl-CoA <=> (S)-Methylmalonyl-CoA. ATP + Propanoyl-CoA + HCO3- <=> ADP + Orthophosphate + (S)-Methylmalonyl-CoA (R01859, EC 6.4.1.3). Catalysed by acetyl-CoA/propionyl-CoA/long-chain acyl-CoA carboxylase, biotin carboxylase, biotin carboxyl carrier protein: DXT68_11375; propionyl-CoA/long-chain acyl-CoA carboxylase carboxyl transferase subunit: DXT68_11335.
OPC8-CoA <=> trans-2-Enoyl-OPC8-CoA. OPC8-CoA + FAD <=> trans-2-Enoyl-OPC8-CoA + FADH2 (R07888, EC 1.3.3.6). Catalysed by acyl-CoA oxidase: DXT68_02425.
3-Oxo-OPC8-CoA <=> OPC6-CoA. OPC6-CoA + Acetyl-CoA <=> CoA + 3-Oxo-OPC8-CoA (R07891, EC 2.3.1.16). Catalysed by acetyl-CoA acyltransferase: DXT68_08785, DXT68_14780.
OPC6-CoA <=> trans-2-Enoyl-OPC6-CoA. OPC6-CoA + FAD <=> trans-2-Enoyl-OPC6-CoA + FADH2 (R07892, EC 1.3.3.6). Catalysed by acyl-CoA oxidase: DXT68_02425.
3-Oxo-OPC6-CoA <=> OPC4-CoA. OPC4-CoA + Acetyl-CoA <=> CoA + 3-Oxo-OPC6-CoA (R07895, EC 2.3.1.16). Catalysed by acetyl-CoA acyltransferase: DXT68_08785, DXT68_14780.
OPC4-CoA <=> trans-2-Enoyl-OPC4-CoA. OPC4-CoA + FAD <=> trans-2-Enoyl-OPC4-CoA + FADH2 (R07896, EC 1.3.3.6). Catalysed by acyl-CoA oxidase: DXT68_02425.
3-Oxo-OPC4-CoA <=> (+)-7-Isojasmonic acid CoA. (+)-7-Isojasmonic acid CoA + Acetyl-CoA <=> CoA + 3-Oxo-OPC4-CoA (R07899, EC 2.3.1.16). Catalysed by acetyl-CoA acyltransferase: DXT68_08785, DXT68_14780.
2-Oxoglutarate <=> L-Glutamate. L-Glutamate + NADP+ + H2O <=> 2-Oxoglutarate + Ammonia + NADPH + H+ (R00248, EC 1.4.1.13, 1.4.1.4). Catalysed by glutamate dehydrogenase (NADP+): DXT68_05220; glutamate synthase (NADPH) large chain: DXT68_08320; glutamate synthase (NADPH) small chain: DXT68_08315.
D-Erythrose 4-phosphate + Glycerone phosphate <=> Sedoheptulose 1,7-bisphosphate. Sedoheptulose 1,7-bisphosphate <=> Glycerone phosphate + D-Erythrose 4-phosphate (R01829, EC 4.1.2.13). Catalysed by fructose-bisphosphate aldolase, class II: DXT68_00720, DXT68_04490, DXT68_05450.
5'-Methylthioadenosine <=> 5-Methylthio-D-ribose. 5'-Methylthioadenosine + H2O <=> Adenine + 5-Methylthio-D-ribose (R01401, EC 3.2.2.9). Catalysed by adenosylhomocysteine nucleosidase: DXT68_03635.
Geranylgeranyl diphosphate <=> Prephytoene diphosphate. 2 Geranylgeranyl diphosphate <=> Diphosphate + Prephytoene diphosphate (R02065, EC 2.5.1.32). Catalysed by 15-cis-phytoene synthase: DXT68_12220.
Prephytoene diphosphate <=> 15-cis-Phytoene. Prephytoene diphosphate <=> Diphosphate + 15-cis-Phytoene (R04218, EC 2.5.1.32). Catalysed by 15-cis-phytoene synthase: DXT68_12220.
Chorismate <=> 2-Amino-2-deoxyisochorismate. 2-Amino-2-deoxyisochorismate + L-Glutamate <=> Chorismate + L-Glutamine (R08956, EC 2.6.1.86). Catalysed by 2-amino-4-deoxychorismate synthase: DXT68_06730.
5-Methylphenazine-1-carboxylate <=> Pyocyanine. 5-Methylphenazine-1-carboxylate + NADH + Oxygen <=> Pyocyanine + NAD+ + CO2 + H2O (R11346, EC 1.14.13.218). Catalysed by 5-methylphenazine-1-carboxylate 1-monooxygenase: DXT68_14210.
Dolichyl phosphate D-mannose + [Protein]-L-serine <=> (Man)1 (Ser/Thr)1. Dolichyl phosphate D-mannose + [Protein]-L-serine <=> Dolichyl phosphate + G13027 (R07620, EC 2.4.1.109). Catalysed by dolichyl-phosphate-mannose-protein mannosyltransferase: DXT68_11775.
5-Aminopentanoate <=> 5-Oxopentanoate. 5-Aminopentanoate + 2-Oxoglutarate <=> 5-Oxopentanoate + L-Glutamate (R02274, EC 2.6.1.48). Catalysed by 4-aminobutyrate aminotransferase / (S)-3-amino-2-methylpropionate transaminase / 5-aminovalerate transaminase: gabT.
5-Oxopentanoate <=> Glutarate. 5-Oxopentanoate + NAD+ + H2O <=> Glutarate + NADH + H+ (R02401, EC 1.2.1.20). Catalysed by succinate-semialdehyde dehydrogenase / glutarate-semialdehyde dehydrogenase: DXT68_12965, DXT68_12970.
Glutaryl-CoA <=> Crotonoyl-CoA. Glutaryl-CoA + Electron-transferring flavoprotein <=> Crotonoyl-CoA + Reduced electron-transferring flavoprotein + CO2 (R02488, EC 1.3.8.6). Catalysed by glutaryl-CoA dehydrogenase: DXT68_04595.
L-Lysine <=> D-Lysine (R00460, EC 5.1.1.10). Catalysed by amino-acid racemase: alr (DXT68_01455).
D-Glycerate <=> 2-Phospho-D-glycerate. D-Glycerate + ATP <=> 2-Phospho-D-glycerate + ADP (R08572, EC 2.7.1.165). Catalysed by glycerate 2-kinase: DXT68_14500.
2-Phosphoglycolate <=> Glycolate. 2-Phosphoglycolate + H2O <=> Glycolate + Orthophosphate (R01334, EC 3.1.3.18). Catalysed by phosphoglycolate phosphatase: DXT68_00430.
Glycolate + Oxygen <=> Glyoxylate + Hydrogen peroxide (R00475, EC 1.1.3.15). Catalysed by glycolate dehydrogenase FAD-linked subunit: DXT68_04735.
Malonyl-[acp] methyl ester <=> 3-Ketoglutaryl-[acp] methyl ester. Malonyl-[acp] methyl ester + Malonyl-[acyl-carrier protein] <=> 3-Ketoglutaryl-[acp] methyl ester + CO2 + Acyl-carrier protein (R10115, EC 2.3.1.179). Catalysed by 3-oxoacyl-[acyl-carrier-protein] synthase II: DXT68_09380.
3-Ketoglutaryl-[acp] methyl ester <=> 3-Hydroxyglutaryl-[acp] methyl ester. 3-Ketoglutaryl-[acp] methyl ester + NADPH + H+ <=> 3-Hydroxyglutaryl-[acp] methyl ester + NADP+ (R10116, EC 1.1.1.100). Catalysed by 3-oxoacyl-[acyl-carrier protein] reductase: DXT68_01300, DXT68_04125, DXT68_05200, DXT68_09450.
Glutaryl-[acp] methyl ester <=> 3-Ketopimeloyl-[acp] methyl ester. Glutaryl-[acp] methyl ester + Malonyl-[acyl-carrier protein] <=> 3-Ketopimeloyl-[acp] methyl ester + CO2 + Acyl-carrier protein (R10119, EC 2.3.1.179). Catalysed by 3-oxoacyl-[acyl-carrier-protein] synthase II: DXT68_09380.
3-Ketopimeloyl-[acp] methyl ester <=> 3-Hydroxypimeloyl-[acp] methyl ester. 3-Ketopimeloyl-[acp] methyl ester + NADPH + H+ <=> 3-Hydroxypimeloyl-[acp] methyl ester + NADP+ (R10120, EC 1.1.1.100). Catalysed by 3-oxoacyl-[acyl-carrier protein] reductase: DXT68_01300, DXT68_04125, DXT68_05200, DXT68_09450.
5-epi-Valiolone 7-phosphate <=> 5-epi-Valiolol 7-phosphate. 5-epi-Valiolone 7-phosphate + NADH + H+ <=> 5-epi-Valiolol 7-phosphate + NAD+ (R11243, EC 1.1.1.-). Catalysed by 2-epi-valiolone-7-phosphate 1-reductase: DXT68_10755.
4-Amino-5-hydroxymethyl-2-methylpyrimidine diphosphate + 2-(2-Carboxy-4-methylthiazol-5-yl)ethyl phosphate <=> Thiamin monophosphate. 4-Amino-5-hydroxymethyl-2-methylpyrimidine diphosphate + 2-(2-Carboxy-4-methylthiazol-5-yl)ethyl phosphate <=> Thiamin monophosphate + Diphosphate + CO2 (R10712, EC 2.5.1.3). Catalysed by hydroxymethylpyrimidine kinase / phosphomethylpyrimidine kinase / thiamine-phosphate diphosphorylase: DXT68_11005.
Thiamin monophosphate <=> Thiamin diphosphate. ATP + Thiamin monophosphate <=> ADP + Thiamin diphosphate (R00617, EC 2.7.4.16). Catalysed by thiamine-monophosphate kinase: thiL (DXT68_07445).
2-Methoxy-6-all-trans-polyprenyl-1,4-benzoquinol <=> 5-Methoxy-2-methyl-3-(all-trans-polyprenyl)benzene-1,4-diol. S-Adenosyl-L-methionine + 2-Methoxy-6-all-trans-polyprenyl-1,4-benzoquinol <=> S-Adenosyl-L-homocysteine + 5-Methoxy-2-methyl-3-(all-trans-polyprenyl)benzene-1,4-diol (R09737, EC 2.1.1.201). Catalysed by demethylmenaquinone methyltransferase / 2-methoxy-6-polyprenyl-1,4-benzoquinol methylase: DXT68_13425.
UDP-glucose <=> UDP-glucuronate. UDP-glucose + H2O + 2 NAD+ <=> UDP-glucuronate + 2 NADH + 2 H+ (R00286, EC 1.1.1.22). Catalysed by UDPglucose 6-dehydrogenase: DXT68_06970.
D-Xylulose <=> D-Xylulose 5-phosphate. ATP + D-Xylulose <=> ADP + D-Xylulose 5-phosphate (R01639, EC 2.7.1.17). Catalysed by xylulokinase: xylB (DXT68_03280), xylB (DXT68_14985).
trans-Cinnamate <=> cis-3-(3-Carboxyethenyl)-3,5-cyclohexadiene-1,2-diol. trans-Cinnamate + Oxygen + NADH + H+ <=> cis-3-(3-Carboxyethenyl)-3,5-cyclohexadiene-1,2-diol + NAD+ (R06783, EC 1.14.12.19). Catalysed by 3-phenylpropionate/trans-cinnamate dioxygenase ferredoxin component: DXT68_09545.
L-Galactose <=> L-Galactono-1,4-lactone. L-Galactose + NAD+ <=> L-Galactono-1,4-lactone + NADH + H+ (R07675, EC 1.1.1.122). Catalysed by D-threo-aldose 1-dehydrogenase: DXT68_15035.
Isopenicillin N <=> Penicillin N (R04147, EC 5.1.1.17). Catalysed by isopenicillin-N epimerase: DXT68_15110.
Oxaloacetate <=> L-Aspartate. L-Aspartate + 2-Oxoglutarate <=> Oxaloacetate + L-Glutamate (R00355, EC 2.6.1.1). Catalysed by aspartate aminotransferase: DXT68_13050.
Pyruvate <=> L-Alanine. L-Alanine + 2-Oxoglutarate <=> Pyruvate + L-Glutamate (R00258, EC 2.6.1.2). Catalysed by alanine-synthesizing transaminase: DXT68_06225.
(6Z,9Z,12Z,15Z,18Z,21Z)-Tetracosahexaenoyl-CoA => (2E,6Z,9Z,12Z,15Z,18Z,21Z)-Tetracosaheptaenoyl-CoA. (6Z,9Z,12Z,15Z,18Z,21Z)-Tetracosahexaenoyl-CoA + Oxygen <=> (2E,6Z,9Z,12Z,15Z,18Z,21Z)-Tetracosaheptaenoyl-CoA + Hydrogen peroxide (R07934, EC 1.3.3.6). Catalysed by acyl-CoA oxidase: DXT68_02425.
(6Z,9Z,12Z,15Z,18Z)-Tetracosapentaenoyl-CoA => (2E,6Z,9Z,12Z,15Z,18Z)-Tetracosahexaenoyl-CoA. (6Z,9Z,12Z,15Z,18Z)-Tetracosapentaenoyl-CoA + Oxygen <=> (2E,6Z,9Z,12Z,15Z,18Z)-Tetracosahexaenoyl-CoA + Hydrogen peroxide (R07950, EC 1.3.3.6). Catalysed by acyl-CoA oxidase: DXT68_02425.
Anthraniloyl-CoA <=> 2-Methylquinolin-4-ol. Anthraniloyl-CoA + 2 Malonyl-CoA <=> 2-Methylquinolin-4-ol + 3 CO2 + 3 CoA (R12049, EC 2.3.1.-). Catalysed by acyl carrier protein: DXT68_09375.
Indoleglycerol phosphate <=> Indole. Indoleglycerol phosphate <=> Indole + D-Glyceraldehyde 3-phosphate (R02340, EC 4.2.1.20). Catalysed by tryptophan synthase alpha chain: DXT68_08330; tryptophan synthase beta chain: trpB.
Acetate <=> Acetyl-CoA. ATP + Acetate + CoA <=> AMP + Diphosphate + Acetyl-CoA (R00235, EC 6.2.1.1). Catalysed by acetyl-CoA synthetase: acs (DXT68_10340), acs (DXT68_12655), DXT68_16295.
2-Oxo-3-hydroxy-4-phosphobutanoate <=> O-Phospho-4-hydroxy-L-threonine. O-Phospho-4-hydroxy-L-threonine + 2-Oxoglutarate <=> 2-Oxo-3-hydroxy-4-phosphobutanoate + L-Glutamate (R05085, EC 2.6.1.52). Catalysed by phosphoserine aminotransferase: DXT68_12280.
Pyridoxine phosphate <=> Pyridoxal phosphate. Pyridoxine phosphate + Oxygen <=> Hydrogen peroxide + Pyridoxal phosphate (R00278, EC 1.4.3.5). Catalysed by pyridoxamine 5'-phosphate oxidase: DXT68_09475.
Thiamin monophosphate <=> Thiamine. Thiamin monophosphate + H2O <=> Thiamine + Orthophosphate (R02135, EC 3.1.3.100). Catalysed by ribosome biogenesis GTPase / thiamine phosphate phosphatase: rsgA (DXT68_06275).
2-trans,6-trans-Farnesal <=> Farnesoic acid. 2-trans,6-trans-Farnesal + NAD+ + H2O <=> Farnesoic acid + NADH + H+ (R08146, EC 1.2.1.3). Catalysed by aldehyde dehydrogenase (NAD+): DXT68_10170.
L-Threonine <=> 2-Oxobutanoate. L-Threonine <=> 2-Oxobutanoate + Ammonia (R00996, EC 4.3.1.19). Catalysed by threonine dehydratase: DXT68_05370.
(Gal)1 (GlcNAc)2 (S)1 <=> (Gal)1 (GlcNAc)1 (S)1. G13074 + H2O <=> G01391 + N-Acetyl-D-glucosamine (R07809, EC 3.2.1.52). Catalysed by hexosaminidase: DXT68_04710, DXT68_04755.
(Gal)1 (GlcNAc)2 (S)2 <=> (Gal)1 (GlcNAc)1 (S)1. G13073 + H2O <=> G01391 + N-Acetyl-D-glucosamine 6-sulfate (R07810, EC 3.2.1.52). Catalysed by hexosaminidase: DXT68_04710, DXT68_04755.
S-Adenosyl-L-homocysteine <=> S-Ribosyl-L-homocysteine. S-Adenosyl-L-homocysteine + H2O <=> S-Ribosyl-L-homocysteine + Adenine (R00194, EC 3.2.2.9). Catalysed by adenosylhomocysteine nucleosidase: DXT68_03635.
N-Acetyl-D-mannosamine 6-phosphate <=> N-Acetylneuraminate 9-phosphate. N-Acetylneuraminate 9-phosphate + Orthophosphate <=> N-Acetyl-D-mannosamine 6-phosphate + Phosphoenolpyruvate + H2O (R04435, EC 2.5.1.56). Catalysed by N-acetylneuraminate synthase: DXT68_13545.
Very-long-chain acyl-CoA <=> Very-long-chain alpha-carboxyacyl-CoA. ATP + Very-long-chain acyl-CoA + HCO3- <=> ADP + Orthophosphate + Very-long-chain alpha-carboxyacyl-CoA (R13256, EC 6.4.1.-). Catalysed by acetyl-CoA/propionyl-CoA/long-chain acyl-CoA carboxylase, biotin carboxylase, biotin carboxyl carrier protein: DXT68_11375; propionyl-CoA/long-chain acyl-CoA carboxylase carboxyl transferase subunit: DXT68_11335.
(2R)-3-Sulfolactate <=> 3-Sulfopyruvate. (2R)-3-Sulfolactate + NAD+ <=> 3-Sulfopyruvate + NADH + H+ (R07136, EC 1.1.1.37). Catalysed by malate dehydrogenase: DXT68_02615.
L-Arginine <=> L-Ornithine + Urea. L-Arginine + H2O <=> L-Ornithine + Urea (R00551, EC 3.5.3.1). Catalysed by arginase: DXT68_06445.
Propanoyl-CoA <=> Propenoyl-CoA. Propanoyl-CoA + Oxygen <=> Propenoyl-CoA + Hydrogen peroxide (R12356, EC 1.3.3.6). Catalysed by acyl-CoA oxidase: DXT68_02425.
3-Oxopropanoate <=> Acetyl-CoA. 3-Oxopropanoate + CoA + NAD+ <=> Acetyl-CoA + CO2 + NADH + H+ (R00705, EC 1.2.1.18, 1.2.1.27). Catalysed by malonate-semialdehyde dehydrogenase (acetylating) / methylmalonate-semialdehyde dehydrogenase: mmsA (DXT68_12030), mmsA (DXT68_14770).
3-Oxopropanoate <=> Acetyl-CoA. 3-Oxopropanoate + CoA + NADP+ <=> Acetyl-CoA + CO2 + NADPH + H+ (R00706, EC 1.2.1.18). Catalysed by malonate-semialdehyde dehydrogenase (acetylating) / methylmalonate-semialdehyde dehydrogenase: mmsA.
O-Phospho-L-homoserine <=> L-Threonine. O-Phospho-L-homoserine + H2O <=> L-Threonine + Orthophosphate (R01466, EC 4.2.3.1). Catalysed by threonine synthase: DXT68_03555.
L-Ribulose 5-phosphate <=> D-Xylulose 5-phosphate (R05850, EC 5.1.3.4). Catalysed by L-ribulose-5-phosphate 4-epimerase: DXT68_14805.
Spermine <=> 3-Aminopropanal. Spermine + Oxygen + H2O <=> Spermidine + 3-Aminopropanal + Hydrogen peroxide (R09076, EC 1.5.3.17). Catalysed by polyamine oxidase: DXT68_06775.
3-Aminopropanal <=> beta-Alanine. 3-Aminopropanal + NAD+ + H2O <=> beta-Alanine + NADH + H+ (R00904, EC 1.2.1.3). Catalysed by aldehyde dehydrogenase (NAD+): DXT68_10170.
L-Glutamate + L-Cysteine <=> gamma-L-Glutamyl-L-cysteine. ATP + L-Glutamate + L-Cysteine <=> ADP + Orthophosphate + gamma-L-Glutamyl-L-cysteine (R00894, EC 6.3.2.2). Catalysed by glutamate---cysteine ligase / carboxylate-amine ligase: DXT68_07580, DXT68_13955.
1D-myo-Inositol 3-phosphate <=> myo-Inositol. 1D-myo-Inositol 3-phosphate + H2O <=> myo-Inositol + Orthophosphate (R01187, EC 3.1.3.25). Catalysed by myo-inositol-1(or 4)-monophosphatase: DXT68_04185.
Agmatine <=> Putrescine. Agmatine + H2O <=> Putrescine + Urea (R01157, EC 3.5.3.11). Catalysed by agmatinase: DXT68_04050.
N4-Acetylaminobutanal <=> 4-Acetamidobutanoate. N4-Acetylaminobutanal + NAD+ + H2O <=> 4-Acetamidobutanoate + NADH + H+ (R05050, EC 1.2.1.3). Catalysed by aldehyde dehydrogenase (NAD+): DXT68_10170.
1-Acyl-sn-glycerol 3-phosphate <=> Phosphatidate. Phosphatidate + CoA <=> 1-Acyl-sn-glycerol 3-phosphate + Acyl-CoA (R02241, EC 2.3.1.51). Catalysed by 1-acyl-sn-glycerol-3-phosphate acyltransferase: DXT68_06705, DXT68_10590.
cis-4-Hydroxy-D-proline <=> 1-Pyrroline-4-hydroxy-2-carboxylate. cis-4-Hydroxy-D-proline + Acceptor <=> 1-Pyrroline-4-hydroxy-2-carboxylate + Reduced acceptor (R11428, EC 1.5.99.-). Catalysed by D-hydroxyproline dehydrogenase subunit alpha: DXT68_01250.
1-Pyrroline-4-hydroxy-2-carboxylate <=> 2,5-Dioxopentanoate. 1-Pyrroline-4-hydroxy-2-carboxylate + H2O <=> 2,5-Dioxopentanoate + Ammonia (R02280, EC 3.5.4.22). Catalysed by 1-pyrroline-4-hydroxy-2-carboxylate deaminase: DXT68_01220.
2,5-Dioxopentanoate <=> 2-Oxoglutarate. 2,5-Dioxopentanoate + NADP+ + H2O <=> 2-Oxoglutarate + NADPH + H+ (R00264, EC 1.2.1.3). Catalysed by aldehyde dehydrogenase (NAD+): DXT68_10170.
1,6-Anhydro-N-acetyl-beta-muramate <=> N-Acetylmuramic acid 6-phosphate. ATP + 1,6-Anhydro-N-acetyl-beta-muramate + H2O <=> ADP + N-Acetylmuramic acid 6-phosphate (R12755, EC 2.7.1.170). Catalysed by anhydro-N-acetylmuramic acid kinase: DXT68_15395.
Phosphatidate <=> CDP-diacylglycerol. CTP + Phosphatidate <=> Diphosphate + CDP-diacylglycerol (R01799, EC 2.7.7.41). Catalysed by phosphatidate cytidylyltransferase: DXT68_07685.
L-Ornithine <=> D-Ornithine (R00672, EC 5.1.1.10). Catalysed by amino-acid racemase: alr.
L-Arogenate <=> L-Phenylalanine. L-Arogenate <=> L-Phenylalanine + H2O + CO2 (R00691, EC 4.2.1.51). Catalysed by prephenate dehydratase: DXT68_14485.
N-Acetyl-D-mannosamine <=> N-Acetylneuraminate. N-Acetylneuraminate + Orthophosphate <=> N-Acetyl-D-mannosamine + Phosphoenolpyruvate + H2O (R01804, EC 2.5.1.56). Catalysed by N-acetylneuraminate synthase: DXT68_13545.
Betaine aldehyde <=> Betaine. Betaine aldehyde + NAD+ + H2O <=> Betaine + NADH + 2 H+ (R02565, EC 1.2.1.8). Catalysed by betaine-aldehyde dehydrogenase: DXT68_14615.
Betaine aldehyde <=> Betaine. Betaine aldehyde + NADP+ + H2O <=> Betaine + NADPH + 2 H+ (R02566, EC 1.2.1.8). Catalysed by betaine-aldehyde dehydrogenase: DXT68_14615.
Nitrite <=> Ammonia. Ammonia + 3 NAD+ + 2 H2O <=> Nitrite + 3 NADH + 3 H+ (R00787, EC 1.7.1.15). Catalysed by nitrite reductase (NADH) large subunit: DXT68_08535, DXT68_08565; nitrite reductase (NADH) small subunit: nirD (DXT68_08560).
Starch <=> D-Glucose 1-phosphate. Starch + Orthophosphate <=> Amylose + D-Glucose 1-phosphate (R02111, EC 2.4.1.1). Catalysed by glycogen debranching enzyme: glgX (DXT68_07735).
D-Glucose 1-phosphate <=> D-Glucose 6-phosphate (R08639, EC 5.4.2.2). Catalysed by phosphoglucomutase: DXT68_14490.
Hexadecanoic acid <=> Palmitoyl-CoA. ATP + Hexadecanoic acid + CoA <=> AMP + Palmitoyl-CoA + Diphosphate (R01280, EC 6.2.1.3). Catalysed by long-chain-fatty-acid---CoA ligase: DXT68_07770, DXT68_10595, DXT68_15675, DXT68_15850.
D-Ribose 5-phosphate <=> 5-Phospho-alpha-D-ribose 1-diphosphate. ATP + D-Ribose 5-phosphate <=> AMP + 5-Phospho-alpha-D-ribose 1-diphosphate (R01049, EC 2.7.6.1). Catalysed by ribose-phosphate pyrophosphokinase: DXT68_11575.
D-Ribose 5-phosphate + D-Glyceraldehyde 3-phosphate + L-Glutamine <=> Pyridoxal phosphate. D-Ribose 5-phosphate + D-Glyceraldehyde 3-phosphate + L-Glutamine <=> Pyridoxal phosphate + L-Glutamate + 3 H2O + Orthophosphate (R10089, EC 4.3.3.6). Catalysed by pyridoxal 5'-phosphate synthase pdxS subunit: DXT68_08640; pyridoxal 5'-phosphate synthase pdxT subunit: DXT68_08635.
2-Oxoadipate <=> Glutaryl-CoA. 2-Oxoadipate + CoA + NAD+ <=> Glutaryl-CoA + CO2 + NADH + H+ (R01933, EC 1.2.1.-). Catalysed by dihydrolipoyl dehydrogenase: lpdA.
Malonyl-[acyl-carrier protein] + Hexadecanoyl-[acp] <=> 3-Oxostearoyl-[acp]. Hexadecanoyl-[acp] + Malonyl-[acyl-carrier protein] <=> 3-Oxostearoyl-[acp] + Acyl-carrier protein + CO2 (R07762, EC 2.3.1.179). Catalysed by 3-oxoacyl-[acyl-carrier-protein] synthase II: DXT68_09380.
3-Oxostearoyl-[acp] <=> (3R)-3-Hydroxyoctadecanoyl-[acyl-carrier protein]. 3-Oxostearoyl-[acp] + NADPH + H+ <=> (3R)-3-Hydroxyoctadecanoyl-[acyl-carrier protein] + NADP+ (R07763, EC 1.1.1.100). Catalysed by 3-oxoacyl-[acyl-carrier protein] reductase: DXT68_01300, DXT68_04125, DXT68_05200, DXT68_09450.
Octanoic acid <=> [Lipoyl-carrier protein E2]-N6-octanoyl-L-lysine. ATP + Octanoic acid + Lipoyl-carrier protein E2 <=> [Lipoyl-carrier protein E2]-N6-octanoyl-L-lysine + AMP + Diphosphate (R12429, EC 6.3.1.20). Catalysed by lipoate---protein ligase: DXT68_14660.
CoA <=> Acyl-carrier protein. CoA + Apo-[acyl-carrier protein] <=> Adenosine 3',5'-bisphosphate + Acyl-carrier protein (R01625, EC 2.7.8.7, 2.7.8.-). Catalysed by holo-[acyl-carrier protein] synthase: DXT68_04325; 4'-phosphopantetheinyl transferase: DXT68_03735.
Acetoacetyl-CoA <=> Acetoacetate. Succinyl-CoA + Acetoacetate <=> Succinate + Acetoacetyl-CoA (R00410, EC 2.8.3.5). Catalysed by 3-oxoacid CoA-transferase subunit A: DXT68_07200; 3-oxoacid CoA-transferase subunit B: DXT68_07205.
Acetoacetyl-CoA <=> (S)-3-Hydroxybutanoyl-CoA. (S)-3-Hydroxybutanoyl-CoA + NADP+ <=> Acetoacetyl-CoA + NADPH + H+ (R01976, EC 1.1.1.157). Catalysed by 3-hydroxybutyryl-CoA dehydrogenase: DXT68_04950, DXT68_07330.
3-Oxopropanoate <=> beta-Alanine. beta-Alanine + 2-Oxoglutarate <=> 3-Oxopropanoate + L-Glutamate (R00908, EC 2.6.1.19, 2.6.1.55). Catalysed by 4-aminobutyrate aminotransferase / (S)-3-amino-2-methylpropionate transaminase / 5-aminovalerate transaminase: gabT; taurine---2-oxoglutarate transaminase: DXT68_12035.
Propanoyl-CoA <=> Propanoyl phosphate. Propanoyl-CoA + Orthophosphate <=> Propanoyl phosphate + CoA (R00921, EC 2.3.1.8). Catalysed by phosphate acetyltransferase: DXT68_12755.
Propanoyl-CoA <=> 2-Methylacetoacetyl-CoA. Propanoyl-CoA + Acetyl-CoA <=> CoA + 2-Methylacetoacetyl-CoA (R00927, EC 2.3.1.16). Catalysed by acetyl-CoA acyltransferase: DXT68_08785, DXT68_14780.
Propanoyl-CoA <=> Enzyme N6-(S-propyldihydrolipoyl)lysine. Propanoyl-CoA + Enzyme N6-(dihydrolipoyl)lysine <=> CoA + Enzyme N6-(S-propyldihydrolipoyl)lysine (R10998, EC 2.3.1.168). Catalysed by 2-oxoisovalerate dehydrogenase E2 component (dihydrolipoyl transacylase): DXT68_05000, DXT68_07985, DXT68_16160.
Fumarate <=> L-Aspartate. L-Aspartate <=> Fumarate + Ammonia (R00490, EC 4.3.1.1). Catalysed by aspartate ammonia-lyase: DXT68_06865.
L-Glutamate <=> L-Glutamine. L-Glutamine + H2O <=> L-Glutamate + Ammonia (R00256, EC 3.5.1.2, 6.3.5.5). Catalysed by glutaminase: DXT68_16475; carbamoyl-phosphate synthase large subunit: DXT68_04420, DXT68_08415; carbamoyl-phosphate synthase small subunit: DXT68_08420; phosphoribosylformylglycinamidine synthase subunit PurQ / glutaminase: DXT68_02030.
L-Glutamate <=> D-Glutamate (R00260, EC 5.1.1.3). Catalysed by glutamate racemase: DXT68_11300.
2-Oxoglutarate <=> L-Glutamate. 2 L-Glutamate + NADP+ <=> L-Glutamine + 2-Oxoglutarate + NADPH + H+ (R00114, EC 1.4.1.13). Catalysed by glutamate synthase (NADPH) large chain: DXT68_08320; glutamate synthase (NADPH) small chain: DXT68_08315.
L-Glutamate <=> (S)-1-Pyrroline-5-carboxylate. (S)-1-Pyrroline-5-carboxylate + NAD+ + 2 H2O <=> L-Glutamate + NADH + H+ (R00707, EC 1.2.1.88). Catalysed by RHH-type transcriptional regulator, proline utilization regulon repressor / proline dehydrogenase / delta 1-pyrroline-5-carboxylate dehydrogenase: DXT68_14705, DXT68_15515.
(4R)-4-Hydroxy-2-oxoglutarate <=> L-erythro-4-Hydroxyglutamate. L-erythro-4-Hydroxyglutamate + 2-Oxoglutarate <=> (4R)-4-Hydroxy-2-oxoglutarate + L-Glutamate (R05052, EC 2.6.1.1). Catalysed by aspartate aminotransferase: DXT68_13050.
L-erythro-4-Hydroxyglutamate <=> L-1-Pyrroline-3-hydroxy-5-carboxylate. L-1-Pyrroline-3-hydroxy-5-carboxylate + NAD+ + 2 H2O <=> L-erythro-4-Hydroxyglutamate + NADH + H+ (R04444, EC 1.2.1.88). Catalysed by RHH-type transcriptional regulator, proline utilization regulon repressor / proline dehydrogenase / delta 1-pyrroline-5-carboxylate dehydrogenase: DXT68_14705, DXT68_15515.
L-erythro-4-Hydroxyglutamate <=> L-1-Pyrroline-3-hydroxy-5-carboxylate. L-1-Pyrroline-3-hydroxy-5-carboxylate + NADP+ + 2 H2O <=> L-erythro-4-Hydroxyglutamate + NADPH + H+ (R04445, EC 1.2.1.88). Catalysed by RHH-type transcriptional regulator, proline utilization regulon repressor / proline dehydrogenase / delta 1-pyrroline-5-carboxylate dehydrogenase: DXT68_14705, DXT68_15515.
L-erythro-4-Hydroxyglutamate <=> L-4-Hydroxyglutamate semialdehyde. L-erythro-4-Hydroxyglutamate + NADH + H+ <=> L-4-Hydroxyglutamate semialdehyde + NAD+ + H2O (R05051, EC 1.2.1.88). Catalysed by RHH-type transcriptional regulator, proline utilization regulon repressor / proline dehydrogenase / delta 1-pyrroline-5-carboxylate dehydrogenase: DXT68_14705, DXT68_15515.
Glyoxylate <=> Glycolate. Glycolate + Acceptor <=> Glyoxylate + Reduced acceptor (R00476, EC 1.1.99.14). Catalysed by glycolate dehydrogenase FAD-linked subunit: DXT68_04735.
Pyridoxine <=> Pyridoxine phosphate. ATP + Pyridoxine <=> ADP + Pyridoxine phosphate (R01909, EC 2.7.1.35). Catalysed by pyridoxine kinase: DXT68_08650.
Glycine <=> L-Threonine. L-Threonine <=> Glycine + Acetaldehyde (R00751, EC 4.1.2.48). Catalysed by threonine aldolase: DXT68_13605.
Pyruvate <=> (S)-Lactate. (S)-Lactate + 2 Ferricytochrome c <=> Pyruvate + 2 Ferrocytochrome c + 2 H+ (R00196, EC 1.1.2.3). Catalysed by L-lactate dehydrogenase (cytochrome): DXT68_12695.
Acetate <=> Acetyl adenylate. ATP + Acetate <=> Diphosphate + Acetyl adenylate (R00316, EC 6.2.1.1). Catalysed by acetyl-CoA synthetase: acs, DXT68_16295.
Acetyl adenylate <=> Acetyl-CoA. Acetyl adenylate + CoA <=> AMP + Acetyl-CoA (R00236, EC 6.2.1.1). Catalysed by acetyl-CoA synthetase: acs, DXT68_16295.
Acetaldehyde <=> Acetate. Acetaldehyde + NAD+ + H2O <=> Acetate + NADH + H+ (R00710, EC 1.2.1.3). Catalysed by aldehyde dehydrogenase (NAD+): DXT68_10170.
Acetaldehyde <=> Acetate. Acetaldehyde + NADP+ + H2O <=> Acetate + NADPH + H+ (R00711, EC 1.2.1.-). Catalysed by aldehyde dehydrogenase: DXT68_16715.
Pyruvate <=> Acetyl-CoA. Pyruvate + CoA + NAD+ <=> Acetyl-CoA + CO2 + NADH + H+ (R00209, EC 1.2.1.104). Catalysed by pyruvate dehydrogenase E1 component: aceE (DXT68_09355); dihydrolipoyl dehydrogenase: lpdA; pyruvate dehydrogenase E2 component (dihydrolipoyllysine-residue acetyltransferase): sucB (DXT68_08925).
Pyruvate <=> (S)-Lactate. (S)-Lactate + NAD+ <=> Pyruvate + NADH + H+ (R00703, EC 1.1.1.27). Catalysed by L-lactate dehydrogenase: DXT68_04525.
Pyruvate <=> L-Cysteine. L-Cysteine + H2O <=> Hydrogen sulfide + Pyruvate + Ammonia (R00782, EC 4.4.1.13). Catalysed by cysteine-S-conjugate beta-lyase: DXT68_00945, DXT68_00950, DXT68_09530.
L-Cystine <=> Thiocysteine. L-Cystine + H2O <=> Pyruvate + Ammonia + Thiocysteine (R02408, EC 4.4.1.13). Catalysed by cysteine-S-conjugate beta-lyase: DXT68_00945, DXT68_00950, DXT68_09530.
L-Cysteate <=> 3-Sulfopyruvate. L-Cysteate + 2-Oxoglutarate <=> 3-Sulfopyruvate + L-Glutamate (R02433, EC 2.6.1.1). Catalysed by aspartate aminotransferase: DXT68_13050.
D-Alanine <=> D-Alanyl-D-alanine. ATP + 2 D-Alanine <=> ADP + Orthophosphate + D-Alanyl-D-alanine (R01150, EC 6.3.2.4). Catalysed by D-alanine-D-alanine ligase: DXT68_07435.
Pyruvate <=> Mercaptopyruvate. Mercaptopyruvate + Thioredoxin <=> Hydrogen sulfide + Pyruvate + Thioredoxin disulfide (R03105, EC 2.8.1.2). Catalysed by thiosulfate/3-mercaptopyruvate sulfurtransferase: DXT68_08760, DXT68_16235.
L-Cysteine <=> D-Cysteine (R00903, EC 5.1.1.10). Catalysed by amino-acid racemase: alr.
Pyruvate <=> Acetate. Pyruvate + Ubiquinone + H2O <=> Acetate + Ubiquinol + CO2 (R03145, EC 1.2.5.1). Catalysed by pyruvate dehydrogenase (quinone): DXT68_12960.
3-Sulfinylpyruvate <=> 3-Sulfino-L-alanine. 3-Sulfino-L-alanine + 2-Oxoglutarate <=> 3-Sulfinylpyruvate + L-Glutamate (R02619, EC 2.6.1.1). Catalysed by aspartate aminotransferase: DXT68_13050.
L-Cysteine + [Enzyme]-cysteine <=> [Enzyme]-S-sulfanylcysteine. [Enzyme]-cysteine + L-Cysteine <=> [Enzyme]-S-sulfanylcysteine + L-Alanine (R07460, EC 2.8.1.7). Catalysed by cysteine desulfurase: DXT68_05570, DXT68_07740.
Taurine <=> Sulfoacetaldehyde. Taurine + 2-Oxoglutarate <=> Sulfoacetaldehyde + L-Glutamate (R01684, EC 2.6.1.55). Catalysed by taurine---2-oxoglutarate transaminase: DXT68_12035.
Mercaptopyruvate <=> L-Cysteine. L-Cysteine + 2-Oxoglutarate <=> Mercaptopyruvate + Glutamate (R00896, EC 2.6.1.1). Catalysed by aspartate aminotransferase: DXT68_13050.
Phosphoenolpyruvate <=> Pyruvate. Nucleoside triphosphate + Pyruvate <=> NDP + Phosphoenolpyruvate (R02320, EC 2.7.1.40). Catalysed by pyruvate kinase: pyk.
Oxaloacetate <=> L-Aspartate. L-Aspartate + H2O + Oxygen <=> Oxaloacetate + Ammonia + Hydrogen peroxide (R00357, EC 1.4.3.16). Catalysed by L-aspartate oxidase: DXT68_05580.
2-Oxoglutarate <=> Succinyl-CoA. 2-Oxoglutarate + CoA + NAD+ <=> Succinyl-CoA + CO2 + NADH + H+ (R08549, EC 1.2.1.105). Catalysed by dihydrolipoyl dehydrogenase: lpdA; multifunctional 2-oxoglutarate metabolism enzyme: DXT68_06300.
D-Glutamate <=> D-Glutamine. D-Glutamine + H2O <=> D-Glutamate + Ammonia (R01579, EC 3.5.1.2). Catalysed by glutaminase: DXT68_16475; phosphoribosylformylglycinamidine synthase subunit PurQ / glutaminase: DXT68_02030.
L-Glutamine <=> D-Glutamine (R00579, EC 5.1.1.10). Catalysed by amino-acid racemase: alr.
Succinate semialdehyde <=> 2,4-Dihydroxyhept-2-enedioate. Succinate semialdehyde + Pyruvate <=> 2,4-Dihydroxyhept-2-enedioate (R01647, EC 4.1.2.52). Catalysed by 4-hydroxy-2-oxoheptanedioate aldolase: DXT68_04785.
2-Methylpropanoyl-CoA <=> 2-Methylprop-2-enoyl-CoA. 2-Methylpropanoyl-CoA + Acceptor <=> 2-Methylprop-2-enoyl-CoA + Reduced acceptor (R02661, EC 1.3.8.5, 1.3.8.7). Catalysed by acyl-CoA dehydrogenase: DXT68_02310; short-chain 2-methylacyl-CoA dehydrogenase: DXT68_08005.
2-Methylprop-2-enoyl-CoA <=> (S)-3-Hydroxyisobutyryl-CoA. 2-Methylprop-2-enoyl-CoA + H2O <=> (S)-3-Hydroxyisobutyryl-CoA (R04224, EC 4.2.1.17). Catalysed by enoyl-CoA hydratase: DXT68_14755.
(S)-3-Hydroxyisobutyrate <=> (S)-Methylmalonate semialdehyde. (S)-3-Hydroxyisobutyrate + NAD+ <=> (S)-Methylmalonate semialdehyde + NADH + H+ (R05066, EC 1.1.1.31). Catalysed by 3-hydroxyisobutyrate dehydrogenase: mmsB (DXT68_14760).
(S)-Methylmalonate semialdehyde <=> Propanoyl-CoA. (S)-Methylmalonate semialdehyde + CoA + NAD+ <=> Propanoyl-CoA + CO2 + NADH + H+ (R00935, EC 1.2.1.27). Catalysed by malonate-semialdehyde dehydrogenase (acetylating) / methylmalonate-semialdehyde dehydrogenase: mmsA.
(S)-Methylmalonate semialdehyde <=> Methylmalonate. (S)-Methylmalonate semialdehyde + NAD+ + H2O <=> Methylmalonate + NADH + H+ (R03869, EC 1.2.1.3). Catalysed by aldehyde dehydrogenase (NAD+): DXT68_10170.
